m9-EX_glc_e:7.44Context_Model (extrevaro/e-merlin): Intracellular demand
Organism: Pseudomonas putida KT2440
3 reactions.
The model file names no subsystems; reactions are grouped by the subsystem or pathway that their identifiers have in BiGG, VMH, KEGG or MetaCyc, so a group may be only a fragment of its pathway.

Boundary reactions, cytosol, leaves the system: 5'-deoxyribose; S-Adenosyl-4-methylthio-2-oxobutanoate; Tripeptide derivated from pqq biosynthesis.